525328.13 (emmamglass/bacterialvaginosis_interactions): Exchange and demand reactions
Organism: Lactobacillus iners DSM 13335
72 reactions.

Boundary reactions, extracellular, both ways: Sulfate; tetracosanoate; L-ala-L-leu; Ca2+; 3-Oxalomalate; Isocitrate; Farnesylfarnesylgeraniol; fructoselysine; TPP; Tetradecenoyl-CoA; Mn2+; (2R)-2-azaniumyl-4-{[(2R)-2-azaniumyl-2-carboxylatoethyl]sulfanyl}butanoate; L-Cystine; 5-10-Methylenetetrahydrofolate; Sulfoacetate; 3MOP; Glycerophosphoglycerol; Celloheptaose; Sphinganine 1-phosphate; dAMP; Dethiobiotin; Co3+; Sulfite; octanoate; Dihydropteroate; 2-Oxoglutarate; FADH2; Dihydroneopterin; L-ala-L-gln; Na+; Glycerophosphoethanolamine; K+; Fe2+; L-alanine-D-glutamate-meso-2,6-diaminoheptanedioate-D-alanine; Supraene; L-ala-L-his; UDP-N-acetylglucosamine; L-Malate; L-Prolinylglycine; 3-Methyl-2-oxobutanoate; Prephenate; Quinolinate; L-met-L-ala; gly-L-asn; Cl-; Mg; H+; methymenaquinol 7; H2O; L-Alanine; L-Arginine; L-Asparagine; L-Aspartate; L-Cysteine; L-Glutamine; L-Glutamate; Glycine; L-Histidine; L-Isoleucine; L-Leucine; L-Lysine; L-Methionine; L-Phenylalanine; L-Proline; L-Serine; L-Threonine; L-Tryptophan; L-Tyrosine; L-Valine; D-Glucose; Co2+.
Boundary reactions, cytosol, leaves the system: Biomass.